Lactobacillus reuteri MM4-1A (opencobra/cobratoolbox): Vitamin B6 metabolism
Organism: Limosilactobacillus reuteri MM4-1A
3 reactions and 1 gene.

1. 4-hydroxythreonine-4-phosphate dehydrogenase (AMOPBHL)
   2-Amino-3-oxo-4-phosphonooxybutyrate + proton => 3-Amino-2-oxopropyl phosphate + carbon dioxide  (cytosol)

2. Erythrose 4-phosphate dehydrogenase (E4PD), EC 1.2.1.72
   D-Erythrose 4-phosphate + Water + Nicotinamide adenine dinucleotide <=> 4-Phospho-D-erythronate + 2 proton + Nicotinamide adenine dinucleotide - reduced  (cytosol)
   Genes: 548485.3.peg.564

3. Pyridoxine biosynthesis glutamine amidotransferase (PLPS)
   Glyceraldehyde 3-phosphate + L-glutamine + D-ribulose 5-phosphate(2-) => L-glutamate(1-) + 3 Water + proton + hydrogenphosphate + Pyridoxal 5-phosphate  (cytosol)